Pathway: Biosynthesis of secondary metabolites - Providencia heimbachae (part 2 of 3)
KEGG pathway phei01110
Organism: Providencia heimbachae (Prokaryotes > Bacteria > Enterobacteria > Providencia)
Projected from a reference pathway through KEGG orthologs, so not all of it need apply to this organism.

Pantothenate biosynthesis, valine/L-aspartate => pantothenate (module M00119, complete in this genome):
4) New starting compound: L-Aspartate <=> beta-Alanine. L-Aspartate <=> beta-Alanine + CO2 (R00489, EC 4.1.1.11, 4.1.1.15). Catalysed by aspartate 1-decarboxylase: panD (NCTC12003_01035); glutamate decarboxylase: gadB (NCTC12003_03835).
5) (R)-Pantoate + beta-Alanine <=> Pantothenate. ATP + (R)-Pantoate + beta-Alanine <=> AMP + Diphosphate + Pantothenate (R02473, EC 6.3.2.1). Catalysed by pantoate--beta-alanine ligase: panC (NCTC12003_01036).

Leucine biosynthesis, 2-oxoisovalerate => 2-oxoisocaproate (module M00432, complete in this genome):
1) 3-Methyl-2-oxobutanoic acid + Acetyl-CoA <=> alpha-Isopropylmalate. alpha-Isopropylmalate + CoA <=> Acetyl-CoA + 3-Methyl-2-oxobutanoic acid + H2O (R01213, EC 2.3.3.13). Catalysed by 2-isopropylmalate synthase: leuA (NCTC12003_01230).
2) alpha-Isopropylmalate <=> (2R,3S)-3-Isopropylmalate. alpha-Isopropylmalate <=> 2-Isopropylmaleate + H2O (R03968, EC 4.2.1.33). Catalysed by 3-isopropylmalate/(R)-2-methylmalate dehydratase large subunit: leuC (NCTC12003_01228); 3-isopropylmalate/(R)-2-methylmalate dehydratase small subunit: leuD (NCTC12003_01227). Then: (2R,3S)-3-Isopropylmalate <=> 2-Isopropylmaleate + H2O (R04001, EC 4.2.1.33). Catalysed by 3-isopropylmalate/(R)-2-methylmalate dehydratase large subunit: leuC; 3-isopropylmalate/(R)-2-methylmalate dehydratase small subunit: leuD.
3) (2R,3S)-3-Isopropylmalate => 4-Methyl-2-oxopentanoate. (2R,3S)-3-Isopropylmalate + NAD+ <=> (2S)-2-Isopropyl-3-oxosuccinate + NADH + H+ (R04426, EC 1.1.1.85). Catalysed by 3-isopropylmalate dehydrogenase: leuB (NCTC12003_01229). Then: 4-Methyl-2-oxopentanoate + CO2 <=> (2S)-2-Isopropyl-3-oxosuccinate (R01652). Non-enzymatic.

Phenylalanine biosynthesis, chorismate => phenylpyruvate => phenylalanine (module M00024, complete in this genome):
1) Chorismate <=> Prephenate (R01715, EC 5.4.99.5). Catalysed by chorismate mutase / prephenate dehydratase: pheA (NCTC12003_00922); chorismate mutase / prephenate dehydrogenase: tyrA (NCTC12003_00920).
2) Prephenate <=> Phenylpyruvate. Prephenate <=> Phenylpyruvate + H2O + CO2 (R01373, EC 4.2.1.51). Catalysed by chorismate mutase / prephenate dehydratase: pheA.
3) Phenylpyruvate <=> L-Phenylalanine. L-Phenylalanine + 2-Oxoglutarate <=> Phenylpyruvate + L-Glutamate (R00694, EC 2.6.1.1, 2.6.1.57, 2.6.1.9). Catalysed by aspartate aminotransferase: aspC (NCTC12003_02736); histidinol-phosphate aminotransferase: hisC_1, hisC_2; aromatic-amino-acid transaminase: tyrB (NCTC12003_00541).

Cysteine biosynthesis, serine => cysteine (module M00021, complete in this genome):
1) L-Serine <=> O-Acetyl-L-serine. L-Serine + Acetyl-CoA <=> O-Acetyl-L-serine + CoA (R00586, EC 2.3.1.30). Catalysed by serine O-acetyltransferase: cysE (NCTC12003_03895).
2) O-Acetyl-L-serine + Hydrogen sulfide <=> L-Cysteine. O-Acetyl-L-serine + Hydrogen sulfide <=> L-Cysteine + Acetate (R00897, EC 2.5.1.47). Catalysed by cysteine synthase: cysK (NCTC12003_01473).

C10-C20 isoprenoid biosynthesis, bacteria (module M00364, complete in this genome):
1) Dimethylallyl diphosphate + Isopentenyl diphosphate <=> Geranyl diphosphate. Dimethylallyl diphosphate + Isopentenyl diphosphate <=> Diphosphate + Geranyl diphosphate (R01658, EC 2.5.1.1). Catalysed by farnesyl diphosphate synthase: ispA (NCTC12003_00745).
2) Geranyl diphosphate + Isopentenyl diphosphate <=> trans,trans-Farnesyl diphosphate. Geranyl diphosphate + Isopentenyl diphosphate <=> Diphosphate + trans,trans-Farnesyl diphosphate (R02003, EC 2.5.1.10). Catalysed by farnesyl diphosphate synthase: ispA.
3) trans,trans-Farnesyl diphosphate + Isopentenyl diphosphate <=> Geranylgeranyl diphosphate. Reaction R02061. No gene is listed for this step.

Ubiquinone biosynthesis, O2-independent, prokaryotes, chorismate (+ polyprenyl-PP) => ubiquinol (module M00989, partly present):
1) Chorismate <=> 4-Hydroxybenzoate. Reaction R01302 (ubiC), as in step 1 of module M00117.
2) 4-Hydroxybenzoate + all-trans-Polyprenyl diphosphate <=> 4-Hydroxy-3-polyprenylbenzoate. Reaction R05000 (ubiA), as in step 2 of module M00117.
3) 4-Hydroxy-3-polyprenylbenzoate <=> 2-Polyprenylphenol. Reaction R04985 (ubiD, pad1), as in step 3 of module M00117.
4) 2-Polyprenylphenol <=> 2-Polyprenyl-6-hydroxyphenol. 2-Polyprenylphenol + Prephenate + Acceptor <=> 2-Polyprenyl-6-hydroxyphenol + Phenylpyruvate + CO2 + Reduced acceptor (R13439, EC 1.97.1.15). Catalysed by 2-(all-trans-polyprenyl)phenol 6-hydroxylase (prephenate) UbiU: yhbU_2 (NCTC12003_03604).
5) 2-Polyprenyl-6-hydroxyphenol <=> 2-Polyprenyl-6-methoxyphenol. Reaction R08769 (ubiG), as in step 5 of module M00117.
6) 2-Polyprenyl-6-methoxyphenol <=> 2-Methoxy-6-all-trans-polyprenyl-1,4-benzoquinol. 2-Polyprenyl-6-methoxyphenol + Prephenate + Acceptor <=> 2-Methoxy-6-all-trans-polyprenyl-1,4-benzoquinol + Phenylpyruvate + CO2 + Reduced acceptor (R13440, EC 1.97.1.15). Catalysed by 2-(all-trans-polyprenyl)phenol 6-hydroxylase (prephenate) UbiU: yhbU_2.
7) 2-Methoxy-6-all-trans-polyprenyl-1,4-benzoquinol <=> 5-Methoxy-2-methyl-3-(all-trans-polyprenyl)benzene-1,4-diol. Reaction R09737 (ubiE), as in step 7 of module M00117.
8) 5-Methoxy-2-methyl-3-(all-trans-polyprenyl)benzene-1,4-diol <=> 3-Demethylubiquinol. 5-Methoxy-2-methyl-3-(all-trans-polyprenyl)benzene-1,4-diol + Prephenate + Acceptor <=> 3-Demethylubiquinol + Phenylpyruvate + CO2 + Reduced acceptor (R13441, EC 1.97.1.15). Catalysed by 2-(all-trans-polyprenyl)phenol 6-hydroxylase (prephenate) UbiU: yhbU_2.
9) 3-Demethylubiquinol <=> Ubiquinol. Reaction R12657 (ubiG), as in step 9 of module M00117.

Lysine biosynthesis, DAP aminotransferase pathway, aspartate => lysine (module M00527, partly present):
1) L-Aspartate <=> 4-Phospho-L-aspartate. Reaction R00480 (lysC, thrA, metL), as in step 1 of module M00018.
2) 4-Phospho-L-aspartate <=> L-Aspartate 4-semialdehyde. Reaction R02291 (asd), as in step 2 of module M00018.
3) L-Aspartate 4-semialdehyde <=> (2S,4S)-4-Hydroxy-2,3,4,5-tetrahydrodipicolinate. L-Aspartate 4-semialdehyde + Pyruvate <=> (2S,4S)-4-Hydroxy-2,3,4,5-tetrahydrodipicolinate + H2O (R10147, EC 4.3.3.7). Catalysed by 4-hydroxy-tetrahydrodipicolinate synthase: dapA_1 (NCTC12003_01807), dapA_2 (NCTC12003_02200).
4) (2S,4S)-4-Hydroxy-2,3,4,5-tetrahydrodipicolinate <=> 2,3,4,5-Tetrahydrodipicolinate. 2,3,4,5-Tetrahydrodipicolinate + NAD+ + H2O <=> (2S,4S)-4-Hydroxy-2,3,4,5-tetrahydrodipicolinate + NADH + H+ (R04198, EC 1.17.1.8). Catalysed by 4-hydroxy-tetrahydrodipicolinate reductase: dapB (NCTC12003_00694). Alternatively: 2,3,4,5-Tetrahydrodipicolinate + NADP+ + H2O <=> (2S,4S)-4-Hydroxy-2,3,4,5-tetrahydrodipicolinate + NADPH + H+ (R04199, EC 1.17.1.8). Catalysed by 4-hydroxy-tetrahydrodipicolinate reductase: dapB.
5) 2,3,4,5-Tetrahydrodipicolinate <=> LL-2,6-Diaminoheptanedioate. Reaction R07613. No gene is listed for this step.
6) LL-2,6-Diaminoheptanedioate <=> meso-2,6-Diaminoheptanedioate (R02735, EC 5.1.1.7). Catalysed by diaminopimelate epimerase: dapF (NCTC12003_03712).
7) meso-2,6-Diaminoheptanedioate <=> L-Lysine. meso-2,6-Diaminoheptanedioate <=> L-Lysine + CO2 (R00451, EC 4.1.1.20). Catalysed by diaminopimelate decarboxylase: lysA (NCTC12003_00875).

Ornithine-ammonia cycle (module M00978, partly present):
1) Ammonia <=> L-Glutamine. ATP + L-Glutamate + Ammonia <=> ADP + Orthophosphate + L-Glutamine (R00253, EC 6.3.1.2). Catalysed by glutamine synthetase: glnA (NCTC12003_00306).
2) L-Glutamine <=> Carbamoyl phosphate. 2 ATP + L-Glutamine + HCO3- + H2O <=> 2 ADP + Orthophosphate + L-Glutamate + Carbamoyl phosphate (R00575, EC 6.3.5.5). Catalysed by carbamoyl-phosphate synthase large subunit: carB (NCTC12003_00696), NCTC12003_03350; carbamoyl-phosphate synthase small subunit: carA (NCTC12003_00695).
3) Carbamoyl phosphate <=> L-Citrulline. Carbamoyl phosphate + L-Ornithine <=> Orthophosphate + L-Citrulline (R01398, EC 2.1.3.3). Catalysed by ornithine carbamoyltransferase: argI (NCTC12003_03583).
4) L-Citrulline <=> N-(L-Arginino)succinate. ATP + L-Citrulline + L-Aspartate <=> AMP + Diphosphate + N-(L-Arginino)succinate (R01954, EC 6.3.4.5). Catalysed by argininosuccinate synthase: argG (NCTC12003_03829).
5) N-(L-Arginino)succinate <=> L-Arginine. N-(L-Arginino)succinate <=> Fumarate + L-Arginine (R01086, EC 4.3.2.1). Catalysed by argininosuccinate lyase: argH (NCTC12003_03828).
6) L-Arginine <=> CO2 + Ammonia. Reaction R13308. No gene is listed for this step.

Trehalose biosynthesis, D-glucose-1P => trehalose (module M00565, partly present):
1) D-Glucose 1-phosphate <=> ADP-glucose. ATP + D-Glucose 1-phosphate <=> Diphosphate + ADP-glucose (R00948, EC 2.7.7.27). Catalysed by glucose-1-phosphate adenylyltransferase: glgC (NCTC12003_03509).
2) ADP-glucose <=> Amylose. ADP-glucose + Amylose <=> ADP + Amylose (R02421, EC 2.4.1.21). Catalysed by starch synthase: glgA (NCTC12003_03510).
3) Amylose <=> Starch (R02110, EC 2.4.1.18). Catalysed by 1,4-alpha-glucan branching enzyme: glgB (NCTC12003_03507).
4) Starch <=> Maltodextrin. Reaction R11261. No gene is listed for this step.
5) Maltodextrin <=> 1-alpha-D-[(1->4)-alpha-D-Glucosyl](n-1)-alpha-D-glucopyranoside. Reaction R01824. No gene is listed for this step.
6) 1-alpha-D-[(1->4)-alpha-D-Glucosyl](n-1)-alpha-D-glucopyranoside <=> alpha,alpha-Trehalose. Reaction R11256. No gene is listed for this step.

dTDP-L-Rha biosynthesis, Glc-1P => dTDP-L-Rha (module M00793, partly present):
1) D-Glucose 1-phosphate <=> dTDP-glucose. dTTP + D-Glucose 1-phosphate <=> Diphosphate + dTDP-glucose (R02328, EC 2.7.7.24). Catalysed by glucose-1-phosphate thymidylyltransferase: rmlA2_1 (NCTC12003_03354), rmlA2_2 (NCTC12003_03734).
2) dTDP-glucose <=> dTDP-4-oxo-6-deoxy-D-glucose. dTDP-glucose <=> dTDP-4-oxo-6-deoxy-D-glucose + H2O (R06513, EC 4.2.1.46). Catalysed by dTDP-glucose 4,6-dehydratase: rffG_1 (NCTC12003_03355), rffG_2 (NCTC12003_03735).
3) dTDP-4-oxo-6-deoxy-D-glucose <=> dTDP-4-dehydro-beta-L-rhamnose. Reaction R06514. No gene is listed for this step.
4) dTDP-4-dehydro-beta-L-rhamnose <=> dTDP-L-rhamnose. Reaction R02777. No gene is listed for this step.

Further reactions:
  3-Oxo-OPC8-CoA <=> OPC6-CoA. OPC6-CoA + Acetyl-CoA <=> CoA + 3-Oxo-OPC8-CoA (R07891, EC 2.3.1.16). Catalysed by acetyl-CoA acyltransferase: fadA (NCTC12003_00590), fadI (NCTC12003_01505).
  3-Oxo-OPC6-CoA <=> OPC4-CoA. OPC4-CoA + Acetyl-CoA <=> CoA + 3-Oxo-OPC6-CoA (R07895, EC 2.3.1.16). Catalysed by acetyl-CoA acyltransferase: fadA, fadI.
  3-Oxo-OPC4-CoA <=> (+)-7-Isojasmonic acid CoA. (+)-7-Isojasmonic acid CoA + Acetyl-CoA <=> CoA + 3-Oxo-OPC4-CoA (R07899, EC 2.3.1.16). Catalysed by acetyl-CoA acyltransferase: fadA, fadI.
  Acetyl-CoA <=> Acetoacetyl-CoA. 2 Acetyl-CoA <=> CoA + Acetoacetyl-CoA (R00238, EC 2.3.1.16). Catalysed by acetyl-CoA acyltransferase: fadA, fadI.
  trans-Anhydromevalonate 5-phosphate <=> Isopentenyl phosphate. trans-Anhydromevalonate 5-phosphate <=> Isopentenyl phosphate + CO2 (R12895, EC 4.1.1.126). Catalysed by flavin prenyltransferase: pad1.
  2-Phosphoglycolate <=> Glycolate. 2-Phosphoglycolate + H2O <=> Glycolate + Orthophosphate (R01334, EC 3.1.3.18). Catalysed by phosphoglycolate phosphatase: gph (NCTC12003_00099).
  Hydrogen peroxide <=> Oxygen. 2 Hydrogen peroxide <=> Oxygen + 2 H2O (R00009, EC 1.11.1.6). Catalysed by catalase: katA (NCTC12003_01576).
  Glycine <=> L-Serine. 5,10-Methylenetetrahydrofolate + Glycine + H2O <=> Tetrahydrofolate + L-Serine (R00945, EC 2.1.2.1). Catalysed by glycine hydroxymethyltransferase: glyA (NCTC12003_01435).
  Hydroxypyruvate <=> D-Glycerate. D-Glycerate + NAD+ <=> Hydroxypyruvate + NADH + H+ (R01388, EC 1.1.1.29, 1.1.1.81). Catalysed by glycerate dehydrogenase: hprA (NCTC12003_03525); glyoxylate/hydroxypyruvate/2-ketogluconate reductase: ghrB (NCTC12003_03476); glyoxylate/hydroxypyruvate reductase: ghrA (NCTC12003_02196).
  Hydroxypyruvate <=> D-Glycerate. D-Glycerate + NADP+ <=> Hydroxypyruvate + NADPH + H+ (R01392, EC 1.1.1.79, 1.1.1.81). Catalysed by glyoxylate/hydroxypyruvate/2-ketogluconate reductase: ghrB; glyoxylate/hydroxypyruvate reductase: ghrA.
  Glycine <=> Ammonia. Glycine + Tetrahydrofolate + NAD+ <=> 5,10-Methylenetetrahydrofolate + Ammonia + CO2 + NADH + H+ (R01221, EC 1.4.1.27). Catalysed by glycine cleavage system P protein (glycine dehydrogenase): gcvP (NCTC12003_01295); dihydrolipoyl dehydrogenase: lpdA (NCTC12003_01269); glycine cleavage system T protein (aminomethyltransferase): gcvT (NCTC12003_01293); glycine cleavage system H protein: gcvH (NCTC12003_01294).
  3,4-Dihydroxy-L-phenylalanine <=> 4,5-seco-Dopa. 3,4-Dihydroxy-L-phenylalanine + Oxygen <=> 4,5-seco-Dopa (R08836, EC 1.13.11.-). Catalysed by 4,5-DOPA dioxygenase extradiol: ygiD (NCTC12003_03123).
  D-Fructose 6-phosphate <=> D-Mannose 6-phosphate. D-Mannose 6-phosphate <=> D-Fructose 6-phosphate (R00772, EC 5.3.1.8). Catalysed by mannose-6-phosphate isomerase: manA (NCTC12003_01959).
  Anthraniloyl-CoA <=> 2-Methylquinolin-4-ol. Anthraniloyl-CoA + 2 Malonyl-CoA <=> 2-Methylquinolin-4-ol + 3 CO2 + 3 CoA (R12049, EC 2.3.1.-). Catalysed by acyl carrier protein: NCTC12003_00214, NCTC12003_03374.
  Indoleglycerol phosphate <=> Indole. Indoleglycerol phosphate <=> Indole + D-Glyceraldehyde 3-phosphate (R02340, EC 4.2.1.20). Catalysed by tryptophan synthase alpha chain: trpA; tryptophan synthase beta chain: trpB.
  L-Methionine <=> S-Adenosyl-L-methionine. Orthophosphate + Diphosphate + S-Adenosyl-L-methionine <=> ATP + L-Methionine + H2O (R00177, EC 2.5.1.6). Catalysed by S-adenosylmethionine synthetase: metK (NCTC12003_01216).
  Prephenate <=> L-Arogenate. Oxaloacetate + L-Arogenate <=> L-Aspartate + Prephenate (R01731, EC 2.6.1.57). Catalysed by aromatic-amino-acid transaminase: tyrB.
  L-Arogenate <=> L-Phenylalanine. L-Arogenate <=> L-Phenylalanine + H2O + CO2 (R00691, EC 4.2.1.51). Catalysed by chorismate mutase / prephenate dehydratase: pheA.
  L-Glutamate + L-Cysteine => gamma-L-Glutamyl-L-cysteine. ATP + L-Glutamate + L-Cysteine <=> ADP + Orthophosphate + gamma-L-Glutamyl-L-cysteine (R00894, EC 6.3.2.2). Catalysed by glutamate---cysteine ligase: gshA (NCTC12003_00910).
  trans,trans-Farnesyl diphosphate <=> di-trans,poly-cis-Undecaprenyl diphosphate. trans,trans-Farnesyl diphosphate + 8 Isopentenyl diphosphate <=> di-trans,poly-cis-Undecaprenyl diphosphate + 8 Diphosphate (R06447, EC 2.5.1.31). Catalysed by undecaprenyl diphosphate synthase: uppS (NCTC12003_03051).
  trans,trans-Farnesyl diphosphate <=> all-trans-Octaprenyl diphosphate. trans,trans-Farnesyl diphosphate + 5 Isopentenyl diphosphate <=> all-trans-Octaprenyl diphosphate + 5 Diphosphate (R09248, EC 2.5.1.90). Catalysed by octaprenyl-diphosphate synthase: ispB (NCTC12003_03637).
  Acyl-carrier protein + Malonyl-CoA <=> Malonyl-[acyl-carrier protein]. Malonyl-CoA + Acyl-carrier protein <=> CoA + Malonyl-[acyl-carrier protein] (R01626, EC 2.3.1.39). Catalysed by [acyl-carrier-protein] S-malonyltransferase: fabD (NCTC12003_01663).
  Acetyl-CoA <=> Malonyl-CoA. ATP + Acetyl-CoA + HCO3- <=> ADP + Orthophosphate + Malonyl-CoA (R00742, EC 6.4.1.2). Catalysed by acetyl-CoA carboxylase, biotin carboxylase subunit: accC_2 (NCTC12003_03260); acetyl-CoA carboxylase carboxyl transferase subunit alpha: accA_1 (NCTC12003_02097), accA_2 (NCTC12003_03040); acetyl-CoA carboxylase carboxyl transferase subunit beta: accD (NCTC12003_01534); acetyl-CoA carboxylase biotin carboxyl carrier protein: accB (NCTC12003_03259); acetyl-CoA/propionyl-CoA/long-chain acyl-CoA carboxylase, biotin carboxylase, biotin carboxyl carrier protein: accC_1 (NCTC12003_01599).
  Acetate <=> Acetyl-CoA. ATP + Acetate + CoA <=> AMP + Diphosphate + Acetyl-CoA (R00235, EC 6.2.1.1). Catalysed by acetyl-CoA synthetase: acs (NCTC12003_00090).
  Propanoyl-CoA + Acetyl-CoA <=> 2-Methylacetoacetyl-CoA. Propanoyl-CoA + Acetyl-CoA <=> CoA + 2-Methylacetoacetyl-CoA (R00927, EC 2.3.1.16). Catalysed by acetyl-CoA acyltransferase: fadA, fadI.
  Malonyl-CoA <=> Dodecanoyl-[acyl-carrier protein]. Malonyl-CoA + Acetyl-CoA <=> Dodecanoyl-[acyl-carrier protein] (R11671). Catalysed by 3-oxoacyl-[acyl-carrier protein] reductase: fabG_2 (NCTC12003_01664), fabG_3 (NCTC12003_01688), fabG_5 (NCTC12003_03373); [acyl-carrier-protein] S-malonyltransferase: fabD.
  4-Hydroxybenzoyl-CoA <=> 4-Hydroxybenzoate. 4-Hydroxybenzoyl-CoA + H2O <=> 4-Hydroxybenzoate + CoA (R01301, EC 3.1.2.23). Catalysed by 4-hydroxybenzoyl-CoA thioesterase: NCTC12003_00493.
  L-Aspartate <=> Oxaloacetate. L-Aspartate + 2-Oxoglutarate <=> Oxaloacetate + L-Glutamate (R00355, EC 2.6.1.1). Catalysed by aspartate aminotransferase: aspC.
  Oxaloacetate <=> Phosphoenolpyruvate. ATP + Oxaloacetate <=> ADP + Phosphoenolpyruvate + CO2 (R00341, EC 4.1.1.49). Catalysed by phosphoenolpyruvate carboxykinase (ATP): pckA (NCTC12003_00114).
  Phosphoenolpyruvate + Glycerone <=> Pyruvate + Glycerone phosphate (R01012, EC 2.7.1.121). Catalysed by phosphoenolpyruvate---glycerone phosphotransferase subunit DhaK: dhaK (NCTC12003_02380).
  Pyruvate <=> Phosphoenolpyruvate. ATP + Pyruvate + H2O <=> AMP + Phosphoenolpyruvate + Orthophosphate (R00199, EC 2.7.9.2). Catalysed by pyruvate, water dikinase: ppsA (NCTC12003_02320).
  Pyruvate <=> Phosphoenolpyruvate. ATP + Pyruvate <=> ADP + Phosphoenolpyruvate (R00200, EC 2.7.1.40). Catalysed by pyruvate kinase: pykA (NCTC12003_02165), pykF (NCTC12003_02307).
  Pyruvate <=> Acetyl-CoA. Pyruvate + CoA + NAD+ <=> Acetyl-CoA + CO2 + NADH + H+ (R00209, EC 1.2.1.104). Catalysed by pyruvate dehydrogenase E1 component: aceE (NCTC12003_01267); dihydrolipoyl dehydrogenase: lpdA; pyruvate dehydrogenase E2 component (dihydrolipoyllysine-residue acetyltransferase): aceF (NCTC12003_01268).
  4-Coumarate <=> 4-Hydroxystyrene. 4-Coumarate <=> 4-Hydroxystyrene + CO2 (R02952, EC 4.1.1.102). Catalysed by flavin prenyltransferase: pad1.
  L-Tyrosine <=> 3-(4-Hydroxyphenyl)pyruvate. L-Tyrosine + 2-Oxoglutarate <=> 3-(4-Hydroxyphenyl)pyruvate + L-Glutamate (R00734, EC 2.6.1.1, 2.6.1.57, 2.6.1.9). Catalysed by aspartate aminotransferase: aspC; histidinol-phosphate aminotransferase: hisC_1, hisC_2; aromatic-amino-acid transaminase: tyrB.
  Dimethylallyl diphosphate <=> tRNA containing 6-isopentenyladenosine. Dimethylallyl diphosphate + tRNA adenine <=> Diphosphate + tRNA containing 6-isopentenyladenosine (R01122, EC 2.5.1.75). Catalysed by tRNA dimethylallyltransferase: miaA (NCTC12003_03678).
  Dimethylallyl diphosphate <=> 1-Hydroxy-2-methyl-2-butenyl 4-diphosphate. Dimethylallyl diphosphate + 2 Oxidized ferredoxin + H2O <=> 1-Hydroxy-2-methyl-2-butenyl 4-diphosphate + 2 Reduced ferredoxin + 2 H+ (R08210, EC 1.17.7.4). Catalysed by 4-hydroxy-3-methylbut-2-en-1-yl diphosphate reductase: ispH.
  Menaquinone <=> Menaquinol. Menaquinone + H+ + NADH <=> Menaquinol + NAD+ (R02964, EC 1.6.5.2). Catalysed by NAD(P)H dehydrogenase (quinone): azoB (NCTC12003_02071).
  Phylloquinol <=> Phylloquinone. Phylloquinone + NADH + H+ <=> Phylloquinol + NAD+ (R03816, EC 1.6.5.2). Catalysed by NAD(P)H dehydrogenase (quinone): azoB.
  Diacetyl <=> (S)-Acetoin. Diacetyl + NADH + H+ <=> (S)-Acetoin + NAD+ (R09078, EC 1.1.1.304). Catalysed by meso-butanediol dehydrogenase / (S,S)-butanediol dehydrogenase / diacetyl reductase: budC (NCTC12003_01220).
  L-Valine <=> 3-Methyl-2-oxobutanoic acid. L-Valine + Pyruvate <=> 3-Methyl-2-oxobutanoic acid + L-Alanine (R01215, EC 2.6.1.66). Catalysed by valine--pyruvate aminotransferase: norG (NCTC12003_00328); alanine-synthesizing transaminase: NCTC12003_01553.
  2-Oxoglutarate <=> Succinyl-CoA. 2-Oxoglutarate + CoA + NAD+ <=> Succinyl-CoA + CO2 + NADH + H+ (R08549, EC 1.2.1.105). Catalysed by 2-oxoglutarate dehydrogenase E1 component: sucA (NCTC12003_02937); dihydrolipoyl dehydrogenase: lpdA; 2-oxoglutarate dehydrogenase E2 component (dihydrolipoamide succinyltransferase): sucB (NCTC12003_02936).
  L-Glutamate <=> 2-Oxoglutarate. 2 L-Glutamate + NADP+ <=> L-Glutamine + 2-Oxoglutarate + NADPH + H+ (R00114, EC 1.4.1.13). Catalysed by glutamate synthase (NADPH) small chain: gltD (NCTC12003_03217).
  L-Glutamate <=> L-Glutamyl 5-phosphate. ATP + L-Glutamate <=> ADP + L-Glutamyl 5-phosphate (R00239, EC 2.7.2.11). Catalysed by glutamate 5-kinase: proB (NCTC12003_00897).
  L-Glutamate <=> N-Acetyl-L-glutamate. Acetyl-CoA + L-Glutamate <=> CoA + N-Acetyl-L-glutamate (R00259, EC 2.3.1.1). Catalysed by amino-acid N-acetyltransferase: argA (NCTC12003_03083).
  N-Acetyl-L-glutamate <=> N-Acetyl-L-glutamate 5-phosphate. ATP + N-Acetyl-L-glutamate <=> ADP + N-Acetyl-L-glutamate 5-phosphate (R02649, EC 2.7.2.8). Catalysed by acetylglutamate kinase: argB (NCTC12003_03830).
  Uroporphyrinogen I <=> Coproporphyrinogen I. Uroporphyrinogen I <=> Coproporphyrinogen I + 4 CO2 (R04972, EC 4.1.1.37). Catalysed by uroporphyrinogen decarboxylase: hemE.
  Heme <=> Heme O. Heme + H2O + trans,trans-Farnesyl diphosphate <=> Heme O + Diphosphate (R07411, EC 2.5.1.141). Catalysed by heme o synthase: cyoE (NCTC12003_00752).
  3-Phospho-D-glycerate <=> 3-Phospho-D-glyceroyl phosphate. ATP + 3-Phospho-D-glycerate <=> ADP + 3-Phospho-D-glyceroyl phosphate (R01512, EC 2.7.2.3). Catalysed by phosphoglycerate kinase: pgk (NCTC12003_00795).
  3-Phospho-D-glycerate <=> 3-Phosphonooxypyruvate. 3-Phospho-D-glycerate + NAD+ <=> 3-Phosphonooxypyruvate + NADH + H+ (R01513, EC 1.1.1.95). Catalysed by D-3-phosphoglycerate dehydrogenase / 2-oxoglutarate reductase: serA (NCTC12003_01285).
  L-Serine <=> Pyruvate. L-Serine <=> Pyruvate + Ammonia (R00220, EC 4.3.1.17, 4.3.1.19). Catalysed by L-serine dehydratase: sdaA (NCTC12003_01846), sdaB (NCTC12003_02817); threonine dehydratase: ilvA (NCTC12003_03747).
  L-Serine <=> O-Phospho-L-serine. O-Phospho-L-serine + H2O <=> L-Serine + Orthophosphate (R00582, EC 3.1.3.3). Catalysed by phosphoserine phosphatase: serB (NCTC12003_00649).
  O-Phospho-L-serine <=> 3-Phosphonooxypyruvate. O-Phospho-L-serine + 2-Oxoglutarate <=> 3-Phosphonooxypyruvate + L-Glutamate (R04173, EC 2.6.1.52). Catalysed by phosphoserine aminotransferase: serC (NCTC12003_02756).
  L-Cystathionine <=> L-Homocysteine. L-Cystathionine + H2O <=> L-Homocysteine + Ammonia + Pyruvate (R01286, EC 4.4.1.13). Catalysed by cysteine-S-conjugate beta-lyase: metC_1 (NCTC12003_00698), metC_2 (NCTC12003_03642); cysteine-S-conjugate beta-lyase: patB (NCTC12003_03513).
  L-Homocysteine <=> L-Methionine. 5-Methyltetrahydrofolate + L-Homocysteine <=> Tetrahydrofolate + L-Methionine (R00946, EC 2.1.1.13). Catalysed by 5-methyltetrahydrofolate--homocysteine methyltransferase: metH (NCTC12003_00435).
  2-(2'-Methylthio)ethylmalic acid <=> 3-(2'-Methylthio)ethylmalic acid (R08620, EC 4.2.1.170). Catalysed by 3-isopropylmalate/(R)-2-methylmalate dehydratase large subunit: leuC.
  2-Oxo-5-methylthiopentanoic acid <=> Homomethionine. 2-Oxo-5-methylthiopentanoic acid + L-Amino acid <=> Homomethionine + 2-Oxo acid (R08622, EC 2.6.1.-). Catalysed by branched-chain amino acid aminotransferase: ilvE.
  L-Homocysteine <=> L-Methionine. 5-Methyltetrahydropteroyltri-L-glutamate + L-Homocysteine <=> Tetrahydropteroyltri-L-glutamate + L-Methionine (R04405, EC 2.1.1.14). Catalysed by 5-methyltetrahydropteroyltriglutamate--homocysteine methyltransferase: xecA1 (NCTC12003_00164), metE (NCTC12003_00567).
  D-Glycerate <=> 2-Phospho-D-glycerate. D-Glycerate + ATP <=> 2-Phospho-D-glycerate + ADP (R08572, EC 2.7.1.165). Catalysed by glycerate 2-kinase: glxK_1 (NCTC12003_03326), glxK_2 (NCTC12003_03520).
  2-Phospho-D-glycerate <=> Phosphoenolpyruvate. 2-Phospho-D-glycerate <=> Phosphoenolpyruvate + H2O (R00658, EC 4.2.1.11). Catalysed by enolase 1/2/3: eno (NCTC12003_01053).
  2-Phospho-D-glycerate <=> 3-Phospho-D-glycerate (R01518, EC 5.4.2.11). Catalysed by 2,3-bisphosphoglycerate-dependent phosphoglycerate mutase: gpmA (NCTC12003_02910); 2,3-bisphosphoglycerate-dependent phosphoglycerate mutase: cobC (NCTC12003_00658).
  Ammonia <=> Carbamoyl phosphate. ATP + Ammonia + HCO3- <=> ADP + Carbamoyl phosphate + H2O (R00150, EC 2.7.2.2). Catalysed by carbamate kinase: arcC2 (NCTC12003_00225).
  Ammonia <=> L-Glutamine. L-Glutamine + H2O <=> L-Glutamate + Ammonia (R00256, EC 3.5.1.2, 6.3.5.5). Catalysed by glutaminase: glsA (NCTC12003_00858), glsA1 (NCTC12003_02894); carbamoyl-phosphate synthase large subunit: carB, NCTC12003_03350; carbamoyl-phosphate synthase small subunit: carA.
  L-Proline <=> (S)-1-Pyrroline-5-carboxylate. L-Proline + NAD+ <=> (S)-1-Pyrroline-5-carboxylate + NADH + H+ (R01248, EC 1.5.1.2). Catalysed by pyrroline-5-carboxylate reductase: proC (NCTC12003_00864).
  L-Proline <=> (S)-1-Pyrroline-5-carboxylate. L-Proline + NADP+ <=> (S)-1-Pyrroline-5-carboxylate + NADPH + H+ (R01251, EC 1.5.1.2). Catalysed by pyrroline-5-carboxylate reductase: proC.
  L-Proline <=> (S)-1-Pyrroline-5-carboxylate. L-Proline + Quinone <=> (S)-1-Pyrroline-5-carboxylate + Hydroquinone (R01253, EC 1.5.5.2). Catalysed by RHH-type transcriptional regulator, proline utilization regulon repressor / proline dehydrogenase / delta 1-pyrroline-5-carboxylate dehydrogenase: putA (NCTC12003_02622).
  ATP + Glycerol <=> ADP + sn-Glycerol 3-phosphate (R00847, EC 2.7.1.30). Catalysed by glycerol kinase: glpK_1 (NCTC12003_01074), glpK_2 (NCTC12003_03852).
  Phosphatidate <=> CDP-diacylglycerol. CDP-diacylglycerol + H2O <=> CMP + Phosphatidate (R01797, EC 3.6.1.26). Catalysed by CDP-diacylglycerol pyrophosphatase: cdh (NCTC12003_03665).
  CDP-diacylglycerol <=> Phosphatidylserine. CDP-diacylglycerol + L-Serine <=> CMP + Phosphatidylserine (R01800, EC 2.7.8.8). Catalysed by CDP-diacylglycerol---serine O-phosphatidyltransferase: pssA (NCTC12003_03016).
  Phosphatidylserine <=> Phosphatidylethanolamine. Phosphatidylserine <=> Phosphatidylethanolamine + CO2 (R02055, EC 4.1.1.65). Catalysed by phosphatidylserine decarboxylase: psd (NCTC12003_03690).
  Phosphatidate <=> CDP-diacylglycerol. CTP + Phosphatidate <=> Diphosphate + CDP-diacylglycerol (R01799, EC 2.7.7.41). Catalysed by phosphatidate cytidylyltransferase: cdsA_1 (NCTC12003_03050), cdsA_2 (NCTC12003_03864).
  Phosphatidate <=> 1-Acyl-sn-glycerol 3-phosphate. Phosphatidate + CoA <=> 1-Acyl-sn-glycerol 3-phosphate + Acyl-CoA (R02241, EC 2.3.1.51). Catalysed by 1-acyl-sn-glycerol-3-phosphate acyltransferase: plsC (NCTC12003_03114).
  1,2-Diacyl-sn-glycerol <=> Phosphatidate. ATP + 1,2-Diacyl-sn-glycerol <=> ADP + Phosphatidate (R02240, EC 2.7.1.107). Catalysed by diacylglycerol kinase (ATP): dgkA (NCTC12003_00443).
